Murein Recycling in Escherichia coli (genome 562.33282)
Subsystem of BiGGr 562_33282, a genome-scale metabolic model of Escherichia coli (genome 562.33282). It holds 5 reactions and 5 genes.
The model file names no subsystems; reactions are grouped by the subsystem or pathway that their identifiers have in BiGG, VMH, KEGG or MetaCyc, so a group may be only a fragment of its pathway.

- N-acetyl-D-glucosamine + ATP(4-) -> N-acetyl-D-glucosamine 6-phosphate(2-) + ADP(3-) + hydron in the cytosol. N-acetylglucosamine kinase (EC 2.7.1.59), encoded by MJBJOAOO_02143.
- L-alanyl-D-glutamate(1-) <-> L-alanyl-L-glutamate(1-) in the cytosol. L-alanyl-gamma-glutamate epimerase (EC 5.1.1.20), encoded by MJBJOAOO_02404.
- L-alanyl-L-glutamate(1-) + H2O -> L-alanine + L-glutamate(1-) in the cytosol. L-alanyl-gamma-L-glutamate peptidase (EC 3.4.13.18), encoded by MJBJOAOO_03824.
- 1,6-anhydro-N-acetyl-beta-muramate + ATP(4-) + H2O -> N-acetyl-beta-muramate 6-phosphate + ADP(3-) + hydron in the cytosol. 1,6-anhydrous-N-Acetylmuramate kinase, encoded by MJBJOAOO_02730.
- D-alanyl-D-alanine zwitterion + H2O -> 2 D-alanine in the cytosol. D-alanine-D-alanine dipeptidase (EC 3.4.13.22), encoded by MJBJOAOO_02540.